One subsystem of Path2Models BMID000000142474, a genome-scale metabolic model of Helicobacter pylori (strain Sat464): 2 reactions and 1 gene.
The model assigns no subsystems; reactions are grouped by the KEGG pathway of their KEGG reaction, so a group may be only a fragment of its pathway. Arrows are two-way because the pipeline did not curate directions.

1. 2-phenylacetamide amidohydrolase, EC 3.5.1.4
   H(+) + H2O + 2-phenylacetamide <-> H(+) + NH4(+) + phenylacetate  (intracellular)
   Genes: HPSAT_01470

2. R05551, EC 3.5.1.4, 3.5.1.49
   H2O + acrylamide <-> acrylate + NH4(+)  (intracellular)
   Genes: HPSAT_01470

Subsystem: Styrene degradation